Cofactor and Prosthetic Group Biosynthesis in an organism or community that the file does not name
Subsystem of iTpar (maureencarey/paradigm), a genome-scale metabolic model of an organism or community that the file does not name. It holds 71 reactions and 15 genes.
The model file names no subsystems; reactions are grouped by the subsystem or pathway that their identifiers have in BiGG, VMH, KEGG or MetaCyc, so a group may be only a fragment of its pathway.

reaction | equation | compartment | EC | gene rule | PMID
Dihydrofolate synthase | ATP + Dihydropteroate + L-Glutamate => ADP + 7,8-Dihydrofolate + H+ + Phosphate | cytoplasm | 6.3.2.12, 6.3.2.17 | - | -
Dihydrofolate reductase | 7,8-Dihydrofolate + H+ + NADPH => NADP+ + 5,6,7,8-Tetrahydrofolate | cytoplasm | 1.5.1.3 | - | -
Erythrose 4-phosphate dehydrogenase | D-Erythrose 4-phosphate + H2O + NAD+ => 4-Phospho-D-erythronate + 2 H+ + NADH | cytoplasm | 1.2.1.72 | - | -
Glutamyl-tRNA synthetase | ATP + L-Glutamate + TRNA (Glu) => AMP + L-Glutamyl-tRNA(Glu) + Diphosphate | cytoplasm | 6.1.1.24, 6.1.1.17 | - | -
Glutathione oxidoreductase | Oxidized glutathione + H+ + NADPH => 2 Reduced glutathione + NADP+ | cytoplasm | 1.8.1.7 | TP01_0320 | -
Formaldehyde glutathione ligase (spontaneous) | Formaldehyde + Reduced glutathione => Hydroxymethylglutathione | cytoplasm | 4.4.1.22 | TP02_0568 | -
Lipoate-ATP adenylate transferase | ATP + Lipoate => Lipoyl-AMP + Diphosphate | cytoplasm | 2.7.7.63, 6.3.1.20 | - | -
Lipoyl-adenylate protein ligase | Lipoyl-AMP => AMP + Lipoate (protein bound) | cytoplasm | - | - | -
Molybdopterin synthase sulfurylase | ATP + H+ + MoaD Protein with carboxylate => MoaD Protein with bound AMP + Diphosphate | cytoplasm | - | - | -
MoaD sulfuration (nadh, assumed) | IscS with bound sulfur + MoaD Protein with bound AMP + NADH => AMP + IscS sulfur acceptor protein + MoaD Protein with thiocarboxylate + NAD+ | cytoplasm | - | - | -
ISC Cysteine desulfuration | L-Cysteine + IscS sulfur acceptor protein => L-Alanine + IscS with bound sulfur | cytoplasm | - | - | -
Alanine transaminase | L-Alanine + Pyridoxal 5'-phosphate => Pyridoxamine 5'-phosphate + Pyruvate | cytoplasm | - | - | -
1-deoxy-D-xylulose 5-phosphate synthase | Glyceraldehyde 3-phosphate + H+ + Pyruvate => CO2 + 1-deoxy-D-xylulose 5-phosphate | cytoplasm | 2.2.1.7 | - | -
1-deoxy-D-xylulose reductoisomerase | 1-deoxy-D-xylulose 5-phosphate + H+ + NADPH => 2-C-methyl-D-erythritol 4-phosphate + NADP+ | cytoplasm | 1.1.1.267 | - | -
2-C-methyl-D-erythritol 4-phosphate cytidylyltransferase | 2-C-methyl-D-erythritol 4-phosphate + CTP + H+ => 4-(cytidine 5'-diphospho)-2-C-methyl-D-erythritol + Diphosphate | cytoplasm | 2.7.7.60 | - | -
4-(cytidine 5'-diphospho)-2-C-methyl-D-erythritol kinase | 4-(cytidine 5'-diphospho)-2-C-methyl-D-erythritol + ATP => 2-phospho-4-(cytidine 5'-diphospho)-2-C-methyl-D-erythritol + ADP + H+ | cytoplasm | 2.7.1.148 | - | -
2-C-methyl-D-erythritol 2,4-cyclodiphosphate synthase | 2-phospho-4-(cytidine 5'-diphospho)-2-C-methyl-D-erythritol => 2-C-methyl-D-erythritol 2,4-cyclodiphosphate + CMP | cytoplasm | 4.6.1.12 | - | -
2C-methyl-D-erythritol 2,4 cyclodiphosphate dehydratase | 2-C-methyl-D-erythritol 2,4-cyclodiphosphate + 2 Flavodoxin reduced + H+ => 2 Flavodoxin semi oxidized + 1-hydroxy-2-methyl-2-(E)-butenyl 4-diphosphate + H2O | cytoplasm | - | - | -
1-hydroxy-2-methyl-2-(E)-butenyl 4-diphosphate reductase (dmpp) | 1-hydroxy-2-methyl-2-(E)-butenyl 4-diphosphate + H+ + NADH => Dimethylallyl diphosphate + H2O + NAD+ | cytoplasm | 1.17.1.2 | - | -
Dimethylallyltranstransferase | Dimethylallyl diphosphate + Isopentenyl diphosphate => Geranyl diphosphate + Diphosphate | cytoplasm | 2.5.1.1 | - | -
Geranyltranstransferase | Geranyl diphosphate + Isopentenyl diphosphate => Farnesyl diphosphate + Diphosphate | cytoplasm | 2.5.1.10 | - | -
Octaprenyl pyrophosphate synthase | Farnesyl diphosphate + 5 Isopentenyl diphosphate => All-trans-Octaprenyl diphosphate + 5 Diphosphate | cytoplasm | 2.5.1.90 | - | -
Hydroxybenzoate octaprenyltransferase | 4-Hydroxybenzoate + All-trans-Octaprenyl diphosphate => 3-Octaprenyl-4-hydroxybenzoate + Diphosphate | cytoplasm | 2.5.1.39 | - | -
Undecaprenyl diphosphate synthase | Farnesyl diphosphate + 8 Isopentenyl diphosphate => 8 Diphosphate + Undecaprenyl diphosphate | cytoplasm | 2.5.1.31 | - | -
Heme O synthase | Farnesyl diphosphate + H2O + Protoheme C34H30FeN4O4 => Heme O C49H56FeN4O5 + Diphosphate | cytoplasm | 2.5.1.- | - | -
Heme A synthase | H2O + Heme O C49H56FeN4O5 => 4 H+ + Heme A C49H55FeN4O6 | cytoplasm | 1.3 | - | -
1-hydroxy-2-methyl-2-(E)-butenyl 4-diphosphate reductase (ipdp) | 1-hydroxy-2-methyl-2-(E)-butenyl 4-diphosphate + H+ + NADH => H2O + Isopentenyl diphosphate + NAD+ | cytoplasm | 1.17.1.2 | - | -
2C-methyl-D-erythritol 2,4 cyclodiphosphate dehydratase | 2-C-methyl-D-erythritol 2,4-cyclodiphosphate + NADH => 1-hydroxy-2-methyl-2-(E)-butenyl 4-diphosphate + H2O + NAD+ | cytoplasm | - | - | -
Thiazole phosphate synthesis | ATP + L-Cysteine + 1-deoxy-D-xylulose 5-phosphate + L-Tyrosine => 4-Hydroxy-benzyl alcohol + 4-Methyl-5-(2-phosphoethyl)-thiazole + L-Alanine + AMP + CO2 + H2O + H+ + Diphosphate | cytoplasm | - | - | -
Thiazole phosphate synthesis | ATP + Dehydroglycine + 1-deoxy-D-xylulose 5-phosphate + H+ + IscS with bound sulfur + NADPH => 4-Methyl-5-(2-phosphoethyl)-thiazole + AMP + CO2 + 2 H2O + IscS sulfur acceptor protein + NADP+ + Diphosphate | cytoplasm | - | - | -
ISC [2Fe-2S] Synthesis | FADH2 + 2 Fe2+ + 2 IscS with bound sulfur + IscU scaffold protein => FAD + 6 H+ + 2 IscS sulfur acceptor protein + IscU with bound [2Fe-2S] cluster | cytoplasm | - | - | -
ISC [2Fe-2S] Synthesis II | FADH2 + 2 Fe2+ + 2 IscS with bound sulfur + IscU with bound [2Fe-2S] cluster => FAD + 6 H+ + 2 IscS sulfur acceptor protein + IscU with two bound [2Fe-2S] clusters | cytoplasm | - | - | -
ISC [4Fe-4S] Reduction | FADH2 + 2 H+ + IscU with two bound [2Fe-2S] clusters => FAD + IscU with bound [4Fe-4S] cluster | cytoplasm | - | - | -
ISC [4Fe-4S] Transfer | 4 H+ + IscU with bound [4Fe-4S] cluster => [4Fe-4S] iron-sulfur cluster + IscU scaffold protein | cytoplasm | - | - | -
ISC [2Fe-2S] regeneration | [2Fe-1S] desulfurated iron-sulfur cluster + IscS with bound sulfur + IscU scaffold protein => 4 H+ + IscS sulfur acceptor protein + IscU with bound [2Fe-2S] cluster | cytoplasm | - | - | -
ISC [2Fe-2S] Transfer | 4 H+ + IscU with bound [2Fe-2S] cluster => [2Fe-2S] iron-sulfur cluster + IscU scaffold protein | cytoplasm | - | - | -
NAD kinase | ATP + NAD+ => ADP + H+ + NADP+ | cytoplasm | 2.7.1.23 | - | -
Riboflavin kinase | ATP + Riboflavin C17H20N4O6 => ADP + FMN + H+ | cytoplasm | 2.7.1.26 | - | -
FMN reductase | FMN + H+ + NADPH => Reduced FMN + NADP+ | cytoplasm | 1.5.1.38, 1.5.1.39, 1.5.1.- | - | -
FMN adenylyltransferase | ATP + FMN + H+ => FAD + Diphosphate | cytoplasm | 2.7.7.2 | TP03_0087 | -
3-Dimethylubiquinonol 3-methyltransferase | 2-Octaprenyl-3-methyl-5-hydroxy-6-methoxy-1,4-benzoquinol + S-Adenosyl-L-methionine => S-Adenosyl-L-homocysteine + H+ + Ubiquinol-8 | cytoplasm | 2.1.1.64 | - | -
Flavin reductase | H+ + NADPH + Riboflavin C17H20N4O6 => NADP+ + Reduced riboflavin | cytoplasm | 1.5.1.30, 1.5.1.41 | - | -
Octanoate non-lipoylated apo domain ligase | ATP + H+ + Octanoate (n-C8:0) => AMP + Octanoate (protein bound) + Diphosphate | cytoplasm | - | - | -
2-Methyl-4-amino-5-hydroxymethylpyrimidine diphosphatase | 2-Methyl-4-amino-5-hydroxymethylpyrimidine diphosphate + H2O => 4-Amino-2-methyl-5-phosphomethylpyrimidine + H+ + Phosphate | cytoplasm | - | - | -
D-alanine transaminase | D-Alanine + Pyridoxal 5'-phosphate => Pyridoxamine 5'-phosphate + Pyruvate | cytoplasm | - | - | -
FAD reductase | FAD + H+ + NADPH => FADH2 + NADP+ | cytoplasm | 1.5.1.30, 1.5.1.45 | - | -
Gamma-glutamylcysteine synthetase | ATP + L-Cysteine + L-Glutamate => ADP + Gamma-L-Glutamyl-L-cysteine + H+ + Phosphate | cytoplasm | 6.3.2.2 | - | -
2-Octaprenylphenol hydroxylase | 2-Octaprenylphenol + 0.5 O2 => 2-Octaprenyl-6-hydroxyphenol | cytoplasm | - | - | -
2-octaprenyl-6-hydroxyphenol methylase | 2-Octaprenyl-6-hydroxyphenol + S-Adenosyl-L-methionine => 2-Octaprenyl-6-methoxyphenol + S-Adenosyl-L-homocysteine + H+ | cytoplasm | 2.1.1.222 | - | -
S-adenosylmethione:2-demthylmenaquinole methyltransferase (menaquinone 8) | 2-Demethylmenaquinol 8 + S-Adenosyl-L-methionine => S-Adenosyl-L-homocysteine + H+ + Menaquinol 8 | cytoplasm | 2.1.1.163 | - | -
2,3-dihydroxybenzoate adenylate synthase | 2,3-Dihydroxybenzoate + ATP + H+ => (2,3-Dihydroxybenzoyl)adenylate + Diphosphate | cytoplasm | 2.7.7.58 | - | -
Dihydroneopterin triphosphate pyrophosphatase | 2-Amino-4-hydroxy-6-(erythro-1,2,3-trihydroxypropyl)dihydropteridine triphosphate + H2O => Dihydroneopterin monophosphate + H+ + Diphosphate | cytoplasm | 3.6.1.67 | - | -
Dihydroneopterin monophosphate dephosphorylase | Dihydroneopterin monophosphate + H2O => Dihydroneopterin + Phosphate | cytoplasm | 3.6.1.- | - | -
2-Octaprenyl-6-methoxy-benzoquinol methylase | 2-Octaprenyl-6-methoxy-1,4-benzoquinol + S-Adenosyl-L-methionine => 2-Octaprenyl-3-methyl-6-methoxy- 1,4-benzoquinol + S-Adenosyl-L-homocysteine + H+ | cytoplasm | 2.1.1.201 | - | -
O-succinylbenzoate-CoA ligase | ATP + CoA + O-Succinylbenzoate => AMP + Diphosphate + O-Succinylbenzoyl-CoA | cytoplasm | 6.2.1.26 | - | -
Thiamine kinase | ATP + Thiamin => ADP + H+ + Thiamin monophosphate | cytoplasm | 2.7.1.89 | - | -
S-adenosylmethione:2-demethylmenaquinone methyltransferase | 2-Demethylmenaquinone 8 + S-Adenosyl-L-methionine => S-Adenosyl-L-homocysteine + H+ + Menaquinone 8 | cytoplasm | - | - | -
Thiamin pyrophosphatase | H2O + Thiamine diphosphate => H+ + Phosphate + Thiamin monophosphate | cytoplasm | 3.6.1.-, 3.6.1.15 | TP01_0324 or TP02_0423 or TP02_0786 or TP04_0093 or TP04_0632 | -
Pyridoxamine kinase | ATP + Pyridoxamine => ADP + H+ + Pyridoxamine 5'-phosphate | cytoplasm | 2.7.1.35 | TP01_0643 | -
Dephospho-CoA kinase | ATP + Dephospho-CoA => ADP + CoA + H+ | cytoplasm | 2.7.1.24 | TP01_0811 | -
Hydroxyethylthiazole kinase | 4-Methyl-5-(2-hydroxyethyl)-thiazole + ATP => 4-Methyl-5-(2-phosphoethyl)-thiazole + ADP + H+ | cytoplasm | 2.7.1.50 | TP01_1123 or TP01_1124 or TP03_0100 | -
Ferrochelatase | Fe2+ + Protoporphyrin => 2 H+ + Protoheme C34H30FeN4O4 | cytoplasm | 4.99.1.1 | TP02_0920 | -
Coproporphyrinogen oxidase (O2 required) | Coproporphyrinogen III + 2 H+ + O2 => 2 CO2 + 2 H2O + Protoporphyrinogen IX | cytoplasm | 1.3.3.3 | TP03_0691 | -
L-aspartate oxidase | L-Aspartate + Fumarate => Iminoaspartate + Succinate | cytoplasm | 1.5.99 | - | -
Quinolinate synthase | Dihydroxyacetone phosphate + Iminoaspartate => 2 H2O + Phosphate + Quinolinate | cytoplasm | 2.5.1.72 | - | -
Nicotinate-nucleotide diphosphorylase (carboxylating) | 2 H+ + 5-Phospho-alpha-D-ribose 1-diphosphate + Quinolinate => CO2 + Nicotinate D-ribonucleotide + Diphosphate | cytoplasm | 2.4.2.19 | - | -
NAD synthase (nh3) | ATP + Deamino-NAD+ + Ammonium => AMP + H+ + NAD+ + Diphosphate | cytoplasm | 6.3.1.5, 6.3.5.1 | - | -
SUF [2Fe-2S] Synthesis II | ATP + FADH2 + 2 Fe2+ + H2O + SufBCD with bound [2Fe-2S] cluster + 2 SufSE with bound sulfur => ADP + FAD + 7 H+ + Phosphate + SufBCD with two bound [2Fe-2S] clusters + 2 SufSE sulfur acceptor complex | cytoplasm | - | - | -
SUF Cysteine desulfuration | L-Cysteine + SufSE sulfur acceptor complex => L-Alanine + SufSE with bound sulfur | cytoplasm | - | - | -
SUF [2Fe-2S] regeneration | [2Fe-1S] desulfurated iron-sulfur cluster + ATP + H2O + SufBCD scaffold complex + SufSE with bound sulfur => ADP + 5 H+ + Phosphate + SufBCD with bound [2Fe-2S] cluster + SufSE sulfur acceptor complex | cytoplasm | - | - | -
SUF [2Fe-2S] Synthesis | ATP + FADH2 + 2 Fe2+ + H2O + SufBCD scaffold complex + 2 SufSE with bound sulfur => ADP + FAD + 7 H+ + Phosphate + SufBCD with bound [2Fe-2S] cluster + 2 SufSE sulfur acceptor complex | cytoplasm | - | - | -

Genes: TP01_0320, TP01_0324, TP02_0423, TP02_0786, TP04_0093, TP04_0632, TP01_0643, TP01_0811, TP01_1123, TP01_1124, TP03_0100, TP02_0568, TP02_0920, TP03_0087, TP03_0691